One subsystem of Staphylococcus aureus subsp. aureus str. Newman SEED model (ModelSEED/ProjectNotebooks), a genome-scale metabolic model of Staphylococcus aureus subsp. aureus str. Newman: 3 reactions and 7 genes.

- NAD + Glycerol <-> NADH + H+ + D-Glyceraldehyde in the cytosol. Glycerol:NAD+ oxidoreductase (EC 1.1.1.1), encoded by (peg.2200) or (peg.571) or (peg.95).
- H2O + NAD + D-Glyceraldehyde <-> NADH + 2 H+ + Glycerate in the cytosol. D-Glyceraldehyde:NAD+ oxidoreductase (EC 1.2.1.3), encoded by (peg.1807) or (peg.1970).
- ATP + Glycerate <-> ADP + 3-Phosphoglycerate in the cytosol. ATP:(R)-glycerate 3-phosphotransferase (EC 2.7.1.31), encoded by (peg.2257) or (peg.697).

Subsystem: Glycerolipid and Glycerophospholipid Metabolism in Bacteria